Subdoligranulum_variabile_DSM_15176_kbase_refined (hzauzqy/Exogenous-Nutrients): Fatty acid oxidation
Organism: Subdoligranulum variabile DSM 15176
9 reactions and 8 genes.

1. acetyl-CoA C-acyltransferase (butanoyl-CoA) (r), EC 2.3.1.16, 2.3.1.9
   Acetyl-CoA + Butanoyl-CoA <-> 3-Oxohexanoyl-CoA + CoA  (cytosol)
   Genes: Subdoligranulum_variabile_DSM_15176.fna_assembly.RAST.CDS.1219 or Subdoligranulum_variabile_DSM_15176.fna_assembly.RAST.CDS.1219

2. acetyl-CoA C-acyltransferase (hexanoyl-CoA) (r), EC 2.3.1.9
   Acetyl-CoA + Hexanoyl-CoA (n-C6:0CoA) <-> 3-Oxooctanoyl-CoA + CoA  (cytosol)
   Genes: Subdoligranulum_variabile_DSM_15176.fna_assembly.RAST.CDS.1219

3. acetyl-CoA C-acyltransferase (octanoyl-CoA) (r), EC 2.3.1.16, 2.3.1.9
   Acetyl-CoA + Octanoyl-CoA (n-C8:0CoA) <-> 3-Oxodecanoyl-CoA + CoA  (cytosol)
   Genes: Subdoligranulum_variabile_DSM_15176.fna_assembly.RAST.CDS.1219 or Subdoligranulum_variabile_DSM_15176.fna_assembly.RAST.CDS.1219

4. acetyl-CoA C-acyltransferase (decanoyl-CoA) (r), EC 2.3.1.9
   Acetyl-CoA + Decanoyl-CoA (n-C10:0CoA) <-> 3-Oxododecanoyl-CoA + CoA  (cytosol)
   Genes: Subdoligranulum_variabile_DSM_15176.fna_assembly.RAST.CDS.1219 or Subdoligranulum_variabile_DSM_15176.fna_assembly.RAST.CDS.1219

5. acetyl-CoA C-acyltransferase (dodecanoyl-CoA) (r), EC 2.3.1.16, 2.3.1.9
   Acetyl-CoA + Dodecanoyl-CoA (n-C12:0CoA) <-> 3-Oxotetradecanoyl-CoA + CoA  (cytosol)
   Genes: Subdoligranulum_variabile_DSM_15176.fna_assembly.RAST.CDS.1219 or Subdoligranulum_variabile_DSM_15176.fna_assembly.RAST.CDS.1219

6. acetyl-CoA C-acyltransferase (tetradecanoyl-CoA) (r), EC 2.3.1.155, 2.3.1.16, 2.3.1.9
   Acetyl-CoA + Tetradecanoyl-CoA (n-C14:0CoA) <-> 3-oxopalmitoyl-CoA(4-) + CoA  (cytosol)
   Genes: Subdoligranulum_variabile_DSM_15176.fna_assembly.RAST.CDS.1219

7. Acetyl Coenzyme A Carboxylase, EC 6.4.1.2
   Acetyl-CoA + ATP + Bicarbonate -> ADP + H+ + Malonyl-CoA + phosphate  (cytosol)
   Genes: Subdoligranulum_variabile_DSM_15176.fna_assembly.RAST.CDS.2210 or Subdoligranulum_variabile_DSM_15176.fna_assembly.RAST.CDS.2377 or Subdoligranulum_variabile_DSM_15176.fna_assembly.RAST.CDS.2210 or Subdoligranulum_variabile_DSM_15176.fna_assembly.RAST.CDS.2378

8. Malonyl Coenzyme A-Acp Transacylase, EC 2.3.1.-, 2.3.1.0, 2.3.1.39
   acyl carrier protein + Malonyl-CoA <-> CoA + Malonyl-[acyl-carrier protein]  (cytosol)
   Genes: Subdoligranulum_variabile_DSM_15176.fna_assembly.RAST.CDS.2374 or Subdoligranulum_variabile_DSM_15176.fna_assembly.RAST.CDS.2829 or Subdoligranulum_variabile_DSM_15176.fna_assembly.RAST.CDS.2453 or Subdoligranulum_variabile_DSM_15176.fna_assembly.RAST.CDS.2379

9. Acetyl Coenzyme A Acp Transacylase, EC 2.3.1.-, 2.3.1.179, 2.3.1.180
   acyl carrier protein + Acetyl-CoA <-> Acetyl-ACP + CoA  (cytosol)
   Genes: Subdoligranulum_variabile_DSM_15176.fna_assembly.RAST.CDS.2379 or Subdoligranulum_variabile_DSM_15176.fna_assembly.RAST.CDS.2829 or Subdoligranulum_variabile_DSM_15176.fna_assembly.RAST.CDS.2453

Genes: Subdoligranulum_variabile_DSM_15176.fna_assembly.RAST.CDS.1219, Subdoligranulum_variabile_DSM_15176.fna_assembly.RAST.CDS.2210, Subdoligranulum_variabile_DSM_15176.fna_assembly.RAST.CDS.2377, Subdoligranulum_variabile_DSM_15176.fna_assembly.RAST.CDS.2378, Subdoligranulum_variabile_DSM_15176.fna_assembly.RAST.CDS.2379, Subdoligranulum_variabile_DSM_15176.fna_assembly.RAST.CDS.2829, Subdoligranulum_variabile_DSM_15176.fna_assembly.RAST.CDS.2453, Subdoligranulum_variabile_DSM_15176.fna_assembly.RAST.CDS.2374